One subsystem of Lactobacillus plantarum DOMLa (Tjmoutinho/Lactobacillus), a genome-scale metabolic model of Lactiplantibacillus plantarum DOMLa: 3 reactions and 3 genes.
The model file names no subsystems; reactions are grouped by the subsystem or pathway that their identifiers have in BiGG, VMH, KEGG or MetaCyc, so a group may be only a fragment of its pathway.

- H2O + N-Acetyl-beta-alanine <-> Acetate + beta-Alanine in the cytosol. N-Acetyl-beta-alanine amidohydrolase (EC 3.5.1.21), encoded by 1300221_._4_._peg_._475.
- beta-Alanyl-CoA <-> NH3 + Acrylyl-CoA in the cytosol. beta-alanyl-CoA ammonia-lyase (acryloyl-CoA-forming) (EC 4.3.1.6), encoded by 1300221_._4_._peg_._668.
- L-Aspartate + H+ -> CO2 + beta-Alanine in the cytosol. L-aspartate 1-carboxy-lyase (beta-alanine-forming) (EC 4.1.1.11, 4.1.1.15), encoded by 1300221_._4_._peg_._2852.

Genes: 1300221_._4_._peg_._475, 1300221_._4_._peg_._668, 1300221_._4_._peg_._2852

Subsystem: beta-Alanine metabolism